One subsystem of Path2Models BMID000000141949, a genome-scale metabolic model of Methanocaldococcus infernus (strain DSM 11812 / JCM 15783 / ME): 1 reaction and 1 gene.
The model assigns no subsystems; reactions are grouped by the KEGG pathway of their KEGG reaction, so a group may be only a fragment of its pathway. Arrows are two-way because the pipeline did not curate directions.

1. 3,4-Dihydroxy-L-phenylalanine carboxy-lyase, EC 4.1.1.25, 4.1.1.28
   H(+) + L-dopa zwitterion <-> CO(2) + dopamine  (intracellular)
   Genes: mfnA

Subsystem: Betalain biosynthesis